# Cardiolipin Biosynthesis CL(i-14:0/i-15:0/a-21:0/a-15:0) (SMP0062694, PW063649)

Organism: Homo sapiens
Category: Disease

## Steps
1. NADH + Dihydroxyacetone phosphate + Hydrogen Ion => NAD + Glycerol 3-phosphate; catalyst: Glycerol-3-phosphate dehydrogenase [NAD(+)], cytoplasmic (GPD1)
2. Isotetradecanoyl-CoA + Glycerol 3-phosphate => Coenzyme A + LPA(i-14:0/0:0); catalyst: Glycerol-3-phosphate acyltransferase 1, mitochondrial (GPAM)
3. LPA(i-14:0/0:0) + Isopentadecanoyl-CoA => Coenzyme A + PA(i-14:0/i-15:0); catalyst: 1-acyl-sn-glycerol-3-phosphate acyltransferase epsilon (AGPAT5)
4. Cytidine triphosphate + PA(i-14:0/i-15:0) => CDP-DG(i-14:0/i-15:0) + Pyrophosphate; catalyst: Phosphatidate cytidylyltransferase 2 (CDS2); EC 2.7.7.41
5. CDP-DG(i-14:0/i-15:0) + Glycerol 3-phosphate => PGP(i-14:0/i-15:0) + Cytidine monophosphate; catalyst: CDP-diacylglycerol--glycerol-3-phosphate 3-phosphatidyltransferase, mitochondrial (PGS1); EC 2.7.8.5
6. PGP(i-14:0/i-15:0) + Water => PG(i-14:0/i-15:0) + Phosphate; catalyst: Phosphatidylglycerophosphatase and protein-tyrosine phosphatase 1 (PTPMT1)
7. CDP-DG(a-21:0/a-15:0) + PG(i-14:0/i-15:0) => Cytidine monophosphate + CL(i-14:0/i-15:0/a-21:0/a-15:0); catalyst: Cardiolipin synthase (CRLS1)

## Linked pathways
Glycolysis via Dihydroxyacetone phosphate

## Proteins
Phosphatidate cytidylyltransferase 2 (CDS2, O95674); Cardiolipin synthase (CRLS1, Q9UJA2); CDP-diacylglycerol--glycerol-3-phosphate 3-phosphatidyltransferase, mitochondrial (PGS1, Q32NB8); Glycerol-3-phosphate acyltransferase 1, mitochondrial (GPAM, Q9HCL2); Glycerol-3-phosphate dehydrogenase [NAD(+)], cytoplasmic (GPD1, P21695); Phosphatidylglycerophosphatase and protein-tyrosine phosphatase 1 (PTPMT1, Q8WUK0); 1-acyl-sn-glycerol-3-phosphate acyltransferase epsilon (AGPAT5, Q9NUQ2)

## Metabolites
CDP-DG(a-21:0/a-15:0); CDP-DG(i-14:0/i-15:0); CL(i-14:0/i-15:0/a-21:0/a-15:0); Coenzyme A; Cytidine monophosphate; Cytidine triphosphate; Dihydroxyacetone phosphate; Glycerol 3-phosphate; Hydrogen Ion; Isopentadecanoyl-CoA; Isotetradecanoyl-CoA; LPA(i-14:0/0:0); NAD; NADH; PA(i-14:0/i-15:0); PG(i-14:0/i-15:0); PGP(i-14:0/i-15:0); Phosphate; Pyrophosphate; Water

## Summary
Cardiolipin (CL) is an important component of the inner mitochondrial membrane where it constitutes about 20% of the total lipid composition. It is essential for the optimal function of numerous enzymes that are involved in mitochondrial energy metabolism. (Wikipedia) Cardiolipin biosynthesis occurs mainly in the mitochondria, but there also exists an alternative synthesis route for CDP-diacylglycerol that takes place in the endoplasmic reticulum. This second route may supplement this pathway. All membrane-localized enzymes are coloured dark green in the image. First, dihydroxyacetone phosphate (or glycerone phosphate) from glycolysis is used by the cytosolic enzyme glycerol-3-phosphate dehydrogenase [NAD(+)] to synthesize sn-glycerol 3-phosphate. Second, the mitochondrial outer membrane enzyme glycerol-3-phosphate acyltransferase esterifies an acyl-group to the sn-1 position of sn-glycerol 3-phosphate to form 1-acyl-sn-glycerol 3-phosphate (lysophosphatidic acid or LPA). Third, the enzyme 1-acyl-sn-glycerol-3-phosphate acyltransferase converts LPA into phosphatidic acid (PA or 1,2-diacyl-sn-glycerol 3-phosphate) by esterifying an acyl-group to the sn-2 position of the glycerol backbone. PA is then transferred to the inner mitochondrial membrane to continue cardiolipin synthesis. Fourth, magnesium-dependent phosphatidate cytidylyltransferase catalyzes the conversion of PA into CDP-diacylglycerol. Fifth, CDP-diacylglycerol--glycerol-3-phosphate 3-phosphatidyltransferase synthesizes phosphatidylglycerophosphate (PGP). Sixth, phosphatidylglycerophosphatase and protein-tyrosine phosphatase dephosphorylates PGP to form phosphatidylglycerol (PG). Last, cardiolipin synthase catalyzes the synthesis of cardiolipin by transferring a phosphatidyl group from a second CDP-diacylglycerol to PG. It requires a divalent metal cation cofactor. Newly synthesized cardiolipins undergo remodeling, a process carried out by the enzyme tafazzin. A mutated tafazzin gene disrupts this post-synthetic remodeling and causes Barth syndrome (BTHS), an X-linked human disease (PMID: 16973164). BTHS patients seem to lack acyl specificity and consequently, many potential cardiolipin species can exist (PMID: 16226238).

## References
PMID 16678169, PMID 21173190, PMID 22409430, PMID 18238778, PMID 16460752, PMID 24549054, PMID 7772607, PMID 14702039, PMID 17974005